A KEGG organism pathway
Organism: Cupriavidus sp. Agwp_2 (Prokaryotes > Bacteria > Betaproteobacteria > Cupriavidus)
Derived from the reference map by orthology, which does not show that the pathway is active here.

Reaction sequence 1:
1. Sedoheptulose 7-phosphate <=> D-glycero-beta-D-manno-Heptose 7-phosphate (R05645, EC 5.3.1.28). Catalysed by D-sedoheptulose 7-phosphate isomerase: LPA45_16925.
2. D-glycero-beta-D-manno-Heptose 7-phosphate => D-glycero-beta-D-manno-Heptose 1,7-bisphosphate. ATP + D-glycero-beta-D-manno-Heptose 7-phosphate <=> ADP + D-glycero-beta-D-manno-Heptose 1,7-bisphosphate (R05646, EC 2.7.1.167). Catalysed by D-glycero-beta-D-manno-heptose-7-phosphate kinase: rfaE1 (LPA45_03925).
3. D-glycero-beta-D-manno-Heptose 1,7-bisphosphate => D-glycero-beta-D-manno-Heptose 1-phosphate. D-glycero-beta-D-manno-Heptose 1,7-bisphosphate + H2O <=> D-glycero-beta-D-manno-Heptose 1-phosphate + Orthophosphate (R05647, EC 3.1.3.82). Catalysed by D-glycero-D-manno-heptose 1,7-bisphosphate phosphatase: gmhB (LPA45_02460).
4. D-glycero-beta-D-manno-Heptose 1-phosphate => ADP-D-glycero-beta-D-manno-heptose. ATP + D-glycero-beta-D-manno-Heptose 1-phosphate <=> Diphosphate + ADP-D-glycero-beta-D-manno-heptose (R05644, EC 2.7.7.70). Catalysed by D-glycero-beta-D-manno-heptose 1-phosphate adenylyltransferase: rfaE2 (LPA45_00480).
5. ADP-D-glycero-beta-D-manno-heptose <=> ADP-L-glycero-beta-D-manno-heptose (R05176, EC 5.1.3.20). Catalysed by ADP-L-glycero-D-manno-heptose 6-epimerase: rfaD (LPA45_03930).

Reaction sequence 2:
1. UDP-N-acetyl-alpha-D-glucosamine => UDP-N-acetyl-2-amino-2-deoxy-D-glucuronate. UDP-N-acetyl-alpha-D-glucosamine + 2 NAD+ + H2O <=> UDP-N-acetyl-2-amino-2-deoxy-D-glucuronate + 2 NADH + 2 H+ (R00421, EC 1.1.1.136). Catalysed by UDP-N-acetyl-D-glucosamine/UDP-N-acetyl-D-galactosamine dehydrogenase: tviB (LPA45_26070).
2. UDP-N-acetyl-2-amino-2-deoxy-D-glucuronate <=> UDP-N-acetyl-D-galactosaminuronic acid (R08706, EC 5.1.3.45). Catalysed by UDP-N-acetylglucosamine/UDP-N-acetyl-alpha-D-glucosaminouronate 4-epimerase: LPA45_26075.
3. From the substrate of step 1: UDP-N-acetyl-alpha-D-glucosamine <=> UDP-N-acetyl-D-galactosamine (R00418, EC 5.1.3.7). Catalysed by UDP-N-acetylglucosamine/UDP-N-acetyl-alpha-D-glucosaminouronate 4-epimerase: LPA45_26075.
4. UDP-N-acetyl-D-galactosamine => UDP-N-acetyl-D-galactosaminuronic acid. UDP-N-acetyl-D-galactosamine + 2 NAD+ + H2O <=> UDP-N-acetyl-D-galactosaminuronic acid + 2 NADH + 2 H+ (R06894, EC 1.1.1.-). Catalysed by UDP-N-acetyl-D-glucosamine/UDP-N-acetyl-D-galactosamine dehydrogenase: tviB.

Reaction sequence 3 (genes listed for only part of it):
1. D-Ribulose 5-phosphate <=> D-Arabinose 5-phosphate. D-Arabinose 5-phosphate <=> D-Ribulose 5-phosphate (R01530, EC 5.3.1.13). Catalysed by arabinose-5-phosphate isomerase: LPA45_01745.
2. D-Arabinose 5-phosphate => 3-Deoxy-D-manno-octulosonate 8-phosphate. 3-Deoxy-D-manno-octulosonate 8-phosphate + Orthophosphate <=> Phosphoenolpyruvate + D-Arabinose 5-phosphate + H2O (R03254, EC 2.5.1.55). Catalysed by 2-dehydro-3-deoxyphosphooctonate aldolase (KDO 8-P synthase): kdsA (LPA45_05460).
3. 3-Deoxy-D-manno-octulosonate 8-phosphate => 3-Deoxy-D-manno-octulosonate. Reaction R03350. No gene is listed for this step.
4. 3-Deoxy-D-manno-octulosonate => CMP-3-deoxy-D-manno-octulosonate. CTP + 3-Deoxy-D-manno-octulosonate <=> Diphosphate + CMP-3-deoxy-D-manno-octulosonate (R03351, EC 2.7.7.38). Catalysed by 3-deoxy-manno-octulosonate cytidylyltransferase (CMP-KDO synthetase): kdsB (LPA45_02935).

Reaction sequence 4 (genes listed for only part of it):
1. UDP-glucose => UDP-glucuronate. UDP-glucose + H2O + 2 NAD+ <=> UDP-glucuronate + 2 NADH + 2 H+ (R00286, EC 1.1.1.22). Catalysed by UDPglucose 6-dehydrogenase: LPA45_03920.
2. UDP-glucuronate => UDP-L-Ara4O. Reaction R07658. No gene is listed for this step.
3. UDP-L-Ara4O => UDP-L-Ara4N. Reaction R07659. No gene is listed for this step.
4. UDP-L-Ara4N => UDP-L-Ara4FN. Reaction R07660. No gene is listed for this step.
5. UDP-L-Ara4FN => Undecaprenyl phosphate alpha-L-Ara4FN. UDP-L-Ara4FN + di-trans,poly-cis-Undecaprenyl phosphate <=> Undecaprenyl phosphate alpha-L-Ara4FN + UDP (R07661, EC 2.4.2.53). Catalysed by undecaprenyl-phosphate 4-deoxy-4-formamido-L-arabinose transferase: LPA45_17975.
6. Undecaprenyl phosphate alpha-L-Ara4FN => Undecaprenyl phosphate alpha-L-Ara4N. Undecaprenyl phosphate alpha-L-Ara4FN + H2O <=> Undecaprenyl phosphate alpha-L-Ara4N + Formate (R07662, EC 3.5.1.-). Catalysed by undecaprenyl phosphate-alpha-L-ara4FN deformylase: LPA45_17960.

Reaction sequence 5 (genes listed for only part of it):
1. D-Glucose 1-phosphate => dTDP-glucose. dTTP + D-Glucose 1-phosphate <=> Diphosphate + dTDP-glucose (R02328, EC 2.7.7.24). Catalysed by glucose-1-phosphate thymidylyltransferase: rfbA (LPA45_13435).
2. dTDP-glucose => dTDP-4-oxo-6-deoxy-D-glucose. dTDP-glucose <=> dTDP-4-oxo-6-deoxy-D-glucose + H2O (R06513, EC 4.2.1.46). Catalysed by dTDP-glucose 4,6-dehydratase: rfbB (LPA45_13445).
3. dTDP-4-oxo-6-deoxy-D-glucose => dTDP-4-dehydro-beta-L-rhamnose. Reaction R06514. No gene is listed for this step.
4. dTDP-4-dehydro-beta-L-rhamnose => dTDP-L-rhamnose. dTDP-L-rhamnose + NADP+ <=> dTDP-4-dehydro-beta-L-rhamnose + NADPH + H+ (R02777, EC 1.1.1.133). Catalysed by dTDP-4-dehydrorhamnose reductase: rfbD (LPA45_13440).

Reaction sequence 6 (genes listed for only part of it):
1. Sedoheptulose 7-phosphate <=> D-glycero-alpha-D-manno-Heptose 7-phosphate (R09769, EC 5.3.1.28). Catalysed by D-sedoheptulose 7-phosphate isomerase: LPA45_16925.
2. D-glycero-alpha-D-manno-Heptose 7-phosphate => D-glycero-alpha-D-manno-Heptose 1,7-bisphosphate. Reaction R09770. No gene is listed for this step.
3. D-glycero-alpha-D-manno-Heptose 1,7-bisphosphate => D-glycero-alpha-D-manno-Heptose 1-phosphate. D-glycero-alpha-D-manno-Heptose 1,7-bisphosphate + H2O <=> D-glycero-alpha-D-manno-Heptose 1-phosphate + Orthophosphate (R09771, EC 3.1.3.83). Catalysed by D-glycero-D-manno-heptose 1,7-bisphosphate phosphatase: gmhB.
4. D-glycero-alpha-D-manno-Heptose 1-phosphate => GDP-D-glycero-alpha-D-manno-heptose. Reaction R09772. No gene is listed for this step.

Further reactions:
  CDP-4-dehydro-6-deoxy-D-glucose => CDP-4-dehydro-3,6-dideoxy-D-glucose. CDP-4-dehydro-3,6-dideoxy-D-glucose + NAD+ + H2O <=> CDP-4-dehydro-6-deoxy-D-glucose + NADH + H+ (R03391, EC 1.17.1.1). Catalysed by CDP-4-dehydro-6-deoxyglucose reductase, E3: LPA45_13990, LPA45_29430.
  CDP-4-dehydro-6-deoxy-D-glucose => CDP-4-dehydro-3,6-dideoxy-D-glucose. CDP-4-dehydro-3,6-dideoxy-D-glucose + NADP+ + H2O <=> CDP-4-dehydro-6-deoxy-D-glucose + NADPH + H+ (R03392, EC 1.17.1.1). Catalysed by CDP-4-dehydro-6-deoxyglucose reductase, E3: LPA45_13990, LPA45_29430.
  GDP-mannose => GDP-4-dehydro-6-deoxy-D-mannose. GDP-mannose <=> GDP-4-dehydro-6-deoxy-D-mannose + H2O (R00888, EC 4.2.1.47). Catalysed by GDPmannose 4,6-dehydratase: gmd (LPA45_15670).
  D-Glucose 1-phosphate <=> UDP-glucose. UTP + D-Glucose 1-phosphate <=> Diphosphate + UDP-glucose (R00289, EC 2.7.7.9). Catalysed by UTP--glucose-1-phosphate uridylyltransferase: galU (LPA45_12680).
  N-Acetyl-alpha-D-glucosamine 1-phosphate => UDP-N-acetyl-alpha-D-glucosamine. UTP + N-Acetyl-alpha-D-glucosamine 1-phosphate <=> Diphosphate + UDP-N-acetyl-alpha-D-glucosamine (R00416, EC 2.7.7.23). Catalysed by bifunctional UDP-N-acetylglucosamine pyrophosphorylase / glucosamine-1-phosphate N-acetyltransferase: glmU (LPA45_01075).

Name of this pathway: O-Antigen nucleotide sugar biosynthesis - Cupriavidus sp. Agwp_2
KEGG pathway cupa00541
Class: Metabolism > Glycan biosynthesis and metabolism

Modules complete in this genome:
  ADP-LDmanHep biosynthesis, sedoheptulose-7P => ADP-LDmanHep (M00064)
  UDP-GalNAcA biosynthesis, UDP-GlcNAc => UDP-GalNAcA (M01036)
